D-Alanine metabolism in Halanaerobium praevalens (strain ATCC 33744 / DSM 2228 / GSL)
Subsystem of Path2Models BMID000000142383, a genome-scale metabolic model of Halanaerobium praevalens (strain ATCC 33744 / DSM 2228 / GSL). It holds 2 reactions and 2 genes.
The model assigns no subsystems; reactions are grouped by the KEGG pathway of their KEGG reaction, so a group may be only a fragment of its pathway. Arrows are two-way because the pipeline did not curate directions.

1. D-alanine:D-alanine ligase (ADP-forming), EC 6.3.2.4
   H(+) + D-alanyl-D-alanine + ADP + phosphate <-> 2 D-alanine zwitterion + ATP  (intracellular)
   Genes: Hprae_0708

2. alanine racemase, EC 5.1.1.1
   D-alanine zwitterion <-> L-alanine zwitterion  (intracellular)
   Genes: Hprae_0019